# 2-Oxocarboxylic acid metabolism - Polycladomyces abyssicola
KEGG pathway pabs01210
Organism: Polycladomyces abyssicola (Prokaryotes > Bacteria > Bacilli > Polycladomyces)
The steps and any description are KEGG's general ones. This genome's genes are matched to them by orthology.
Class: Pathway map

2-Oxocarboxylic acids, also called 2-oxo acids and alpha-keto acids, are the most elementary set of metabolites that includes pyruvate (2-oxopropanoate), 2-oxobutanoate, oxaloacetate (2-oxosuccinate) and 2-oxoglutarate. This diagram illustrates the architecture of chain extension and modification reaction modules for 2-oxocarboxylic acids. The chain extension module RM001 is a tricarboxylic pathway where acetyl-CoA derived carbon is used to extend the chain length by one. The chain modification modules RM002 (including RM032) and RM033, together with a reductive amination step (RC00006 or RC00036), generate basic and branched-chain amino acids, respectively. The modification module RM030 is used in the biosynthesis of glucosinolates, a class of plant secondary metabolites, for conversion to oxime followed by addition of thio-glucose moiety. Furthermore, the chain extension from 2-oxoadipate to 2-oxosuberate is followed by coenzyme B biosynthesis in methonogenic archaea.

[Valine/isoleucine biosynthesis, pyruvate => valine / 2-oxobutanoate => isoleucine (module M00019, complete in this genome)]
(1) Pyruvate => (S)-2-Acetolactate. (S)-2-Acetolactate + CO2 <=> 2 Pyruvate (R00226, EC 2.2.1.6). Catalysed by acetolactate synthase I/II/III large subunit: ilvB (JIR001_09020); acetolactate synthase I/III small subunit: ilvH (JIR001_09030).
(2) (S)-2-Acetolactate <=> 3-Hydroxy-3-methyl-2-oxobutanoic acid (R05071, EC 1.1.1.86). Catalysed by ketol-acid reductoisomerase: ilvC (JIR001_09040).
(3) 3-Hydroxy-3-methyl-2-oxobutanoic acid => (R)-2,3-Dihydroxy-3-methylbutanoate. (R)-2,3-Dihydroxy-3-methylbutanoate + NADP+ <=> 3-Hydroxy-3-methyl-2-oxobutanoic acid + NADPH + H+ (R04440, EC 1.1.1.86). Catalysed by ketol-acid reductoisomerase: ilvC.
* Alternative to steps 2-3: (S)-2-Acetolactate => (R)-2,3-Dihydroxy-3-methylbutanoate. (R)-2,3-Dihydroxy-3-methylbutanoate + NADP+ <=> (S)-2-Acetolactate + NADPH + H+ (R04439, EC 1.1.1.86). Catalysed by ketol-acid reductoisomerase: ilvC.
(4) (R)-2,3-Dihydroxy-3-methylbutanoate => 3-Methyl-2-oxobutanoic acid. (R)-2,3-Dihydroxy-3-methylbutanoate <=> 3-Methyl-2-oxobutanoic acid + H2O (R04441, EC 4.2.1.9). Catalysed by dihydroxy-acid dehydratase: ilvD_1 (JIR001_09010), ilvD_2 (JIR001_13530).
(5) 3-Methyl-2-oxobutanoic acid <=> L-Valine. L-Valine + 2-Oxoglutarate <=> 3-Methyl-2-oxobutanoic acid + L-Glutamate (R01214, EC 2.6.1.42). Catalysed by branched-chain amino acid aminotransferase: ilvE (JIR001_10660).
(6) New starting compound: 2-Oxobutanoate => (S)-2-Aceto-2-hydroxybutanoate. Pyruvate + 2-Oxobutanoate <=> (S)-2-Aceto-2-hydroxybutanoate + CO2 (R08648, EC 2.2.1.6). Catalysed by acetolactate synthase I/II/III large subunit: ilvB; acetolactate synthase I/III small subunit: ilvH.
(7) (S)-2-Aceto-2-hydroxybutanoate <=> (R)-3-Hydroxy-3-methyl-2-oxopentanoate (R05069, EC 1.1.1.86). Catalysed by ketol-acid reductoisomerase: ilvC.
(8) (R)-3-Hydroxy-3-methyl-2-oxopentanoate => (R)-2,3-Dihydroxy-3-methylpentanoate. (R)-2,3-Dihydroxy-3-methylpentanoate + NADP+ <=> (R)-3-Hydroxy-3-methyl-2-oxopentanoate + NADPH + H+ (R05068, EC 1.1.1.86). Catalysed by ketol-acid reductoisomerase: ilvC.
(9) (R)-2,3-Dihydroxy-3-methylpentanoate => (S)-3-Methyl-2-oxopentanoic acid. (R)-2,3-Dihydroxy-3-methylpentanoate <=> (S)-3-Methyl-2-oxopentanoic acid + H2O (R05070, EC 4.2.1.9). Catalysed by dihydroxy-acid dehydratase: ilvD_1, ilvD_2.
(10) (S)-3-Methyl-2-oxopentanoic acid <=> L-Isoleucine. L-Isoleucine + 2-Oxoglutarate <=> (S)-3-Methyl-2-oxopentanoic acid + L-Glutamate (R02199, EC 2.6.1.42). Catalysed by branched-chain amino acid aminotransferase: ilvE.

[Citrate cycle, first carbon oxidation, oxaloacetate => 2-oxoglutarate (module M00010, complete in this genome)]
(1) Oxaloacetate + Acetyl-CoA => Citrate. Citrate + CoA <=> Acetyl-CoA + H2O + Oxaloacetate (R00351, EC 2.3.3.1, 2.3.3.5). Catalysed by citrate synthase: citZ (JIR001_08420), JIR001_24260.
(2) Citrate => Isocitrate. Citrate <=> cis-Aconitate + H2O (R01325, EC 4.2.1.3). Catalysed by aconitate hydratase: citB (JIR001_05010). Then: Isocitrate <=> cis-Aconitate + H2O (R01900, EC 4.2.1.3). Catalysed by aconitate hydratase: citB. Alternatively: Citrate <=> Isocitrate (R01324, EC 4.2.1.3). Catalysed by aconitate hydratase: citB.
(3) Isocitrate => 2-Oxoglutarate. Isocitrate + NADP+ <=> Oxalosuccinate + NADPH + H+ (R01899, EC 1.1.1.42). Catalysed by isocitrate dehydrogenase: icd (JIR001_08430). Then: Oxalosuccinate <=> 2-Oxoglutarate + CO2 (R00268, EC 1.1.1.42). Catalysed by isocitrate dehydrogenase: icd. Alternatively: Isocitrate + NADP+ <=> 2-Oxoglutarate + CO2 + NADPH + H+ (R00267, EC 1.1.1.42). Catalysed by isocitrate dehydrogenase: icd. Alternatively: Isocitrate + NAD+ <=> 2-Oxoglutarate + CO2 + NADH + H+ (R00709, EC 1.1.1.41). Catalysed by isocitrate dehydrogenase (NAD+): JIR001_24710.

[Ornithine biosynthesis, glutamate => ornithine (module M00028, complete in this genome)]
(1) L-Glutamate => N-Acetyl-L-glutamate. Acetyl-CoA + L-Glutamate <=> CoA + N-Acetyl-L-glutamate (R00259, EC 2.3.1.1). Catalysed by amino-acid N-acetyltransferase: JIR001_30590; glutamate N-acetyltransferase / amino-acid N-acetyltransferase: argJ (JIR001_29700).
(2) N-Acetyl-L-glutamate => N-Acetyl-L-glutamate 5-phosphate. ATP + N-Acetyl-L-glutamate <=> ADP + N-Acetyl-L-glutamate 5-phosphate (R02649, EC 2.7.2.8). Catalysed by acetylglutamate kinase: argB (JIR001_29690).
(3) N-Acetyl-L-glutamate 5-phosphate => N-Acetyl-L-glutamate 5-semialdehyde. N-Acetyl-L-glutamate 5-semialdehyde + Orthophosphate + NADP+ <=> N-Acetyl-L-glutamate 5-phosphate + NADPH + H+ (R03443, EC 1.2.1.38). Catalysed by N-acetyl-gamma-glutamyl-phosphate reductase: argC (JIR001_29710).
(4) N-Acetyl-L-glutamate 5-semialdehyde => N-Acetylornithine. N-Acetylornithine + 2-Oxoglutarate <=> N-Acetyl-L-glutamate 5-semialdehyde + L-Glutamate (R02283, EC 2.6.1.11). Catalysed by acetylornithine/N-succinyldiaminopimelate aminotransferase: JIR001_05710, argD (JIR001_29680).
(5) N-Acetylornithine => L-Ornithine. N-Acetylornithine + L-Glutamate <=> L-Ornithine + N-Acetyl-L-glutamate (R02282, EC 2.3.1.35). Catalysed by glutamate N-acetyltransferase / amino-acid N-acetyltransferase: argJ.

[Leucine biosynthesis, 2-oxoisovalerate => 2-oxoisocaproate (module M00432, complete in this genome)]
(1) 3-Methyl-2-oxobutanoic acid + Acetyl-CoA => alpha-Isopropylmalate. alpha-Isopropylmalate + CoA <=> Acetyl-CoA + 3-Methyl-2-oxobutanoic acid + H2O (R01213, EC 2.3.3.13). Catalysed by 2-isopropylmalate synthase: leuA (JIR001_09050).
(2) alpha-Isopropylmalate => (2R,3S)-3-Isopropylmalate. alpha-Isopropylmalate <=> 2-Isopropylmaleate + H2O (R03968, EC 4.2.1.33). Catalysed by 3-isopropylmalate/(R)-2-methylmalate dehydratase large subunit: leuC (JIR001_25500); 3-isopropylmalate/(R)-2-methylmalate dehydratase small subunit: leuD (JIR001_25510). Then: (2R,3S)-3-Isopropylmalate <=> 2-Isopropylmaleate + H2O (R04001, EC 4.2.1.33). Catalysed by 3-isopropylmalate/(R)-2-methylmalate dehydratase large subunit: leuC; 3-isopropylmalate/(R)-2-methylmalate dehydratase small subunit: leuD.
(3) (2R,3S)-3-Isopropylmalate => 4-Methyl-2-oxopentanoate. (2R,3S)-3-Isopropylmalate + NAD+ <=> (2S)-2-Isopropyl-3-oxosuccinate + NADH + H+ (R04426, EC 1.1.1.85). Catalysed by 3-isopropylmalate dehydrogenase: leuB (JIR001_09060). Then: 4-Methyl-2-oxopentanoate + CO2 <=> (2S)-2-Isopropyl-3-oxosuccinate (R01652). Non-enzymatic.

[Ectoine biosynthesis, aspartate => ectoine (module M00033, complete in this genome)]
(1) L-Aspartate => 4-Phospho-L-aspartate. ATP + L-Aspartate <=> ADP + 4-Phospho-L-aspartate (R00480, EC 2.7.2.4). Catalysed by aspartate kinase: JIR001_09490, dapG (JIR001_18230).
(2) 4-Phospho-L-aspartate => L-Aspartate 4-semialdehyde. L-Aspartate 4-semialdehyde + Orthophosphate + NADP+ <=> 4-Phospho-L-aspartate + NADPH + H+ (R02291, EC 1.2.1.11). Catalysed by aspartate-semialdehyde dehydrogenase: asd (JIR001_18240).
(3) L-Aspartate 4-semialdehyde => L-2,4-Diaminobutanoate. L-Glutamate + L-Aspartate 4-semialdehyde <=> 2-Oxoglutarate + L-2,4-Diaminobutanoate (R06977, EC 2.6.1.76). Catalysed by diaminobutyrate-2-oxoglutarate transaminase: ectB (JIR001_28600).
(4) L-2,4-Diaminobutanoate => N(gamma)-Acetyldiaminobutyrate. L-2,4-Diaminobutanoate + Acetyl-CoA <=> N(gamma)-Acetyldiaminobutyrate + CoA (R06978, EC 2.3.1.178). Catalysed by L-2,4-diaminobutyric acid acetyltransferase: ectA (JIR001_28610).
(5) N(gamma)-Acetyldiaminobutyrate => Ectoine. N(gamma)-Acetyldiaminobutyrate <=> H2O + Ectoine (R06979, EC 4.2.1.108). Catalysed by L-ectoine synthase: ectC (JIR001_28590).

[Isoleucine biosynthesis, pyruvate => 2-oxobutanoate (module M00535, partly present)]
(1) Pyruvate => (R)-2-Methylmalate. Reaction R07399. No gene is listed for this step.
(2) (R)-2-Methylmalate => 2-Methylmaleate. (R)-2-Methylmalate <=> 2-Methylmaleate + H2O (R03896, EC 4.2.1.35). Catalysed by 3-isopropylmalate/(R)-2-methylmalate dehydratase large subunit: leuC; 3-isopropylmalate/(R)-2-methylmalate dehydratase small subunit: leuD.
(3) 2-Methylmaleate => D-erythro-3-Methylmalate. 2-Methylmaleate + H2O <=> D-erythro-3-Methylmalate (R03898, EC 4.2.1.35). Catalysed by 3-isopropylmalate/(R)-2-methylmalate dehydratase large subunit: leuC; 3-isopropylmalate/(R)-2-methylmalate dehydratase small subunit: leuD.
(4) D-erythro-3-Methylmalate => 2-Oxobutanoate. 2-Oxobutanoate + CO2 + NADH + H+ <=> D-erythro-3-Methylmalate + NAD+ (R00994, EC 1.1.1.85). Catalysed by 3-isopropylmalate dehydrogenase: leuB.

[Further reactions]
* Links 2-Oxoglutarate + L-Phenylalanine and L-Glutamate + Phenylpyruvate. L-Phenylalanine + 2-Oxoglutarate <=> Phenylpyruvate + L-Glutamate (R00694, EC 2.6.1.1). Catalysed by aspartate aminotransferase: aspB (JIR001_16310).
* Links 2-Oxoglutarate + L-Tyrosine and L-Glutamate + 3-(4-Hydroxyphenyl)pyruvate. L-Tyrosine + 2-Oxoglutarate <=> 3-(4-Hydroxyphenyl)pyruvate + L-Glutamate (R00734, EC 2.6.1.1). Catalysed by aspartate aminotransferase: aspB.
* 2-Oxoglutarate => Succinyl-CoA. 2 Reduced ferredoxin + Succinyl-CoA + CO2 + 2 H+ <=> 2 Oxidized ferredoxin + 2-Oxoglutarate + CoA (R01197, EC 1.2.7.11, 1.2.7.3). Catalysed by 2-oxoglutarate/2-oxoacid ferredoxin oxidoreductase subunit alpha: porA (JIR001_17860), JIR001_20880; 2-oxoglutarate/2-oxoacid ferredoxin oxidoreductase subunit beta: JIR001_17850, JIR001_20870.
* 2-Oxoglutarate => Succinyl-CoA. 2-Oxoglutarate + CoA + NAD+ <=> Succinyl-CoA + CO2 + NADH + H+ (R08549, EC 1.2.1.105). Catalysed by dihydrolipoyl dehydrogenase: JIR001_04620, bfmBC (JIR001_14040).
* 2-Oxoadipate => Glutaryl-CoA. 2-Oxoadipate + CoA + NAD+ <=> Glutaryl-CoA + CO2 + NADH + H+ (R01933, EC 1.2.1.-). Catalysed by dihydrolipoyl dehydrogenase: JIR001_04620, bfmBC.
* Pyruvate => Acetyl-CoA. Pyruvate + CoA + NAD+ <=> Acetyl-CoA + CO2 + NADH + H+ (R00209, EC 1.2.1.104). Catalysed by pyruvate dehydrogenase E1 component subunit alpha: pdhA (JIR001_04590); pyruvate dehydrogenase E1 component subunit beta: pdhB (JIR001_04600); dihydrolipoyl dehydrogenase: JIR001_04620, bfmBC; pyruvate dehydrogenase E2 component (dihydrolipoyllysine-residue acetyltransferase): pdhC (JIR001_04610), JIR001_05350.
* Pyruvate => Acetyl-CoA. 2 Reduced ferredoxin + Acetyl-CoA + CO2 + 2 H+ <=> 2 Oxidized ferredoxin + Pyruvate + CoA (R01196, EC 1.2.7.11). Catalysed by 2-oxoglutarate/2-oxoacid ferredoxin oxidoreductase subunit alpha: porA, JIR001_20880; 2-oxoglutarate/2-oxoacid ferredoxin oxidoreductase subunit beta: JIR001_17850, JIR001_20870.
* 3-Methyl-2-oxobutanoic acid => 2-Methylpropanoyl-CoA. 3-Methyl-2-oxobutanoic acid + CoA + NAD+ <=> 2-Methylpropanoyl-CoA + CO2 + NADH + H+ (R01210, EC 1.2.1.25). Catalysed by 2-oxoisovalerate dehydrogenase E1 component subunit alpha: JIR001_05330, bfmbAa (JIR001_14050); 2-oxoisovalerate dehydrogenase E1 component subunit beta: bfmbAb (JIR001_14060); dihydrolipoyl dehydrogenase: JIR001_04620, bfmBC; 2-oxoisovalerate dehydrogenase E2 component (dihydrolipoyl transacylase): bfmBB (JIR001_14070).
* 2-Oxobutanoate <=> (S)-2-Aminobutanoate. (S)-2-Aminobutanoate + 2-Oxoglutarate <=> 2-Oxobutanoate + L-Glutamate (R10991, EC 2.6.1.42). Catalysed by branched-chain amino acid aminotransferase: ilvE.
* (S)-3-Methyl-2-oxopentanoic acid => (S)-2-Methylbutanoyl-CoA. (S)-3-Methyl-2-oxopentanoic acid + CoA + NAD+ <=> (S)-2-Methylbutanoyl-CoA + CO2 + NADH + H+ (R03171, EC 1.2.1.25). Catalysed by 2-oxoisovalerate dehydrogenase E1 component subunit alpha: JIR001_05330, bfmbAa; 2-oxoisovalerate dehydrogenase E1 component subunit beta: bfmbAb; dihydrolipoyl dehydrogenase: JIR001_04620, bfmBC; 2-oxoisovalerate dehydrogenase E2 component (dihydrolipoyl transacylase): bfmBB.
* Oxaloacetate <=> L-Aspartate. L-Aspartate + 2-Oxoglutarate <=> Oxaloacetate + L-Glutamate (R00355, EC 2.6.1.1). Catalysed by aspartate aminotransferase: aspB.
* alpha-Isopropylmalate => (2R,3S)-3-Isopropylmalate. (2R,3S)-3-Isopropylmalate <=> alpha-Isopropylmalate (R10170, EC 4.2.1.33). Catalysed by 3-isopropylmalate/(R)-2-methylmalate dehydratase large subunit: leuC; 3-isopropylmalate/(R)-2-methylmalate dehydratase small subunit: leuD.
* (2R,3S)-3-Isopropylmalate => 4-Methyl-2-oxopentanoate. (2R,3S)-3-Isopropylmalate + NAD+ <=> 4-Methyl-2-oxopentanoate + CO2 + NADH + H+ (R10052, EC 1.1.1.85). Catalysed by 3-isopropylmalate dehydrogenase: leuB.
* 4-Methyl-2-oxopentanoate <=> L-Leucine. L-Leucine + 2-Oxoglutarate <=> 4-Methyl-2-oxopentanoate + L-Glutamate (R01090, EC 2.6.1.42). Catalysed by branched-chain amino acid aminotransferase: ilvE.
* 4-Methyl-2-oxopentanoate => 3-Methylbutanoyl-CoA. 4-Methyl-2-oxopentanoate + CoA + NAD+ <=> 3-Methylbutanoyl-CoA + CO2 + NADH + H+ (R01651, EC 1.2.1.25). Catalysed by 2-oxoisovalerate dehydrogenase E1 component subunit alpha: JIR001_05330, bfmbAa; 2-oxoisovalerate dehydrogenase E1 component subunit beta: bfmbAb; dihydrolipoyl dehydrogenase: JIR001_04620, bfmBC; 2-oxoisovalerate dehydrogenase E2 component (dihydrolipoyl transacylase): bfmBB.
* 2-(2'-Methylthio)ethylmalic acid <=> 3-(2'-Methylthio)ethylmalic acid (R08620, EC 4.2.1.170). Catalysed by 3-isopropylmalate/(R)-2-methylmalate dehydratase large subunit: leuC.
* Links 2-Oxo-5-methylthiopentanoic acid and Homomethionine. 2-Oxo-5-methylthiopentanoic acid + L-Amino acid <=> Homomethionine + 2-Oxo acid (R08622, EC 2.6.1.-). Catalysed by branched-chain amino acid aminotransferase: ilvE.
* 2-(3'-Methylthio)propylmalic acid <=> 3-(3'-Methylthio)propylmalic acid (R08624, EC 4.2.1.170). Catalysed by 3-isopropylmalate/(R)-2-methylmalate dehydratase large subunit: leuC.
* Links 2-Oxo-6-methylthiohexanoic acid and Dihomomethionine. 2-Oxo-6-methylthiohexanoic acid + L-Amino acid <=> Dihomomethionine + 2-Oxo acid (R08626, EC 2.6.1.-). Catalysed by branched-chain amino acid aminotransferase: ilvE.
* 2-(4'-Methylthio)butylmalic acid <=> 3-(4'-Methylthio)butylmalic acid (R08628, EC 4.2.1.170). Catalysed by 3-isopropylmalate/(R)-2-methylmalate dehydratase large subunit: leuC.
* 2-(5'-Methylthio)pentylmalic acid <=> 3-(5'-Methylthio)pentylmalic acid (R08634, EC 4.2.1.170). Catalysed by 3-isopropylmalate/(R)-2-methylmalate dehydratase large subunit: leuC.
* 2-(6'-Methylthio)hexylmalic acid <=> 3-(6'-Methylthio)hexylmalic acid (R08641, EC 4.2.1.170). Catalysed by 3-isopropylmalate/(R)-2-methylmalate dehydratase large subunit: leuC.
* 2-(7'-Methylthio)heptylmalic acid <=> 3-(7'-Methylthio)heptylmalic acid (R08645, EC 4.2.1.170). Catalysed by 3-isopropylmalate/(R)-2-methylmalate dehydratase large subunit: leuC.

[Modules complete in this genome]
* Valine/isoleucine biosynthesis, pyruvate => valine / 2-oxobutanoate => isoleucine (M00019)
* Ornithine biosynthesis, glutamate => ornithine (M00028)
* Ectoine biosynthesis, aspartate => ectoine (M00033)
* Citrate cycle, first carbon oxidation, oxaloacetate => 2-oxoglutarate (M00010)
* Citrate cycle, second carbon oxidation, 2-oxoglutarate => oxaloacetate (M00011)
* Leucine biosynthesis, 2-oxoisovalerate => 2-oxoisocaproate (M00432)
* Pyruvate oxidation, pyruvate => acetyl-CoA (M00307)

[Related pathways]
* Citrate cycle (TCA cycle); Arginine biosynthesis; Alanine, aspartate and glutamate metabolism; Glycine, serine and threonine metabolism; Cysteine and methionine metabolism; Valine, leucine and isoleucine biosynthesis; Lysine biosynthesis; Lysine degradation; Pyruvate metabolism; Propanoate metabolism; Methane metabolism
